Cofactor and Prosthetic Group Biosynthesis in Mycoplasma capricolum subsp. capricolum ATCC 27343
Subsystem of KBase model GCF_000012765.1, a genome-scale metabolic model of Mycoplasma capricolum subsp. capricolum ATCC 27343. It holds 3 reactions.
The model file names no subsystems; reactions are grouped by the subsystem or pathway that their identifiers have in BiGG, VMH, KEGG or MetaCyc, so a group may be only a fragment of its pathway.

- 3 Fumarate + ProtoporphyrinogenIX => 3 Succinate + Protoporphyrin in the cytosol. protoporphyrinogen oxidase (anaerobic) (EC 1.3.3.4), no gene assigned.
- S-Adenosyl-L-methionine + 2-Demethylmenaquinone 8 => S-Adenosyl-homocysteine + H+ + Menaquinone 8 in the cytosol. S-adenosylmethione:2-demethylmenaquinone methyltransferase, no gene assigned.
- ATP + L-Tyrosine + L-Cysteine + 1-deoxy-D-xylulose5-phosphate => H2O + CO2 + PPi + AMP + L-Alanine + 2 H+ + 4-Methyl-5--2-phosphoethyl-thiazole + 4-Hydroxy-benzylalcohol in the cytosol. thiazole phosphate synthesis, no gene assigned.